One subsystem of AGORA2 Escherichia coli P0299917 2, a genome-scale metabolic model of Escherichia coli P0299917 2, version 2.01: 12 reactions and 11 genes.

- 3-methyl-2-oxobutanoate + H2O + 5,10-Methylenetetrahydrofolate → 2-Dehydropantoate + 5,6,7,8-Tetrahydrofolate in the cytosol. 3-methyl-2-oxobutanoate hydroxymethyltransferase (EC 2.1.2.11), encoded by 1116048.3.134.peg.
- 2-Dehydropantoate + H+ + NADPH → NADP+ + (R)-Pantoate in the cytosol. 2-dehydropantoate 2-reductase (EC 1.1.1.169), encoded by 1116048.3.483.peg.
- beta-alanine + ATP + (R)-Pantoate → AMP + H+ + (R)-Pantothenate + Diphosphate in the cytosol. pantothenate synthase (EC 6.3.2.1), encoded by 1116048.3.133.peg.
- ATP + (R)-Pantothenate → D-4-Phosphopantothenate + ADP + H+ in the cytosol. Pantothenate Kinase (EC 2.7.1.33), encoded by 1116048.3.3280_7.peg or 1116048.3.3677_7.peg.
- D-4-Phosphopantothenate + ATP + L-cysteine → N-((R)-4-Phosphopantothenoyl)-L-cysteine + AMP + H+ + Diphosphate in the cytosol. Phosphopantothenate-Cysteine Ligase (EC 6.3.2.-, 6.3.2.5), encoded by ECP02999172_RS20510.
- N-((R)-4-Phosphopantothenoyl)-L-cysteine + H+ → CO2 + Pantetheine 4-phosphate in the cytosol. Phosphopantothenoylcysteine Decarboxylase (EC 4.1.1.36), encoded by 1116048.3.4045.peg.
- ATP + H+ + Pantetheine 4-phosphate → Dephospho-CoA + Diphosphate in the cytosol. Phosphopantetheine Adenylyltransferase (Ec 2.7.7.3), encoded by 1116048.3.4040_15.peg.
- ATP + Dephospho-CoA → ADP + CoA + H+ in the cytosol. Dephospho Coenzyme A Kinase (EC 2.7.1.24), encoded by 1116048.3.99_12.peg.
- ATP + pantetheine ⇌ ADP + H+ + Pantetheine 4-phosphate in the cytosol. ATP:Pantothenate 4-Phosphotransferase (EC 2.7.1.33), encoded by 1116048.3.3280_7.peg or 1116048.3.3677_7.peg.
- D-4-Phosphopantothenate + CTP + L-cysteine → N-((R)-4-Phosphopantothenoyl)-L-cysteine + CMP + H+ + Diphosphate in the cytosol. (R)-4-Phosphopantothenate:L-Cysteine Ligase Ec:6.3.2.5, encoded by 1116048.3.4045.peg.
- apoprotein + CoA → acyl carrier protein + H+ + adenosine 3,5-bismonophosphate(4-) in the cytosol. acyl-carrier protein synthase (EC 2.7.8.7), encoded by ECP02999172_RS14785.
- acyl carrier protein + H2O → apoprotein + H+ + Pantetheine 4-phosphate in the cytosol. [acyl-carrier-protein] phosphodiesterase (EC 3.1.4.14), encoded by ECP02999172_RS02330.

Subsystem: CoA synthesis